A KEGG organism pathway
Organism: Alicycliphilus denitrificans K601 (Prokaryotes > Bacteria > Betaproteobacteria > Alicycliphilus)
The steps and any description are KEGG's general ones. This genome's genes are matched to them by orthology.
Only part of this genome's gene assignments is listed here.

## Reactions
* Chorismate => Anthranilate. Chorismate + L-Glutamine <=> Anthranilate + Pyruvate + L-Glutamate (R00986, EC 4.1.3.27). Catalysed by anthranilate synthase component I: Alide2_4395; anthranilate synthase component II: Alide2_4388.

The pathway described above: Phenazine biosynthesis - Alicycliphilus denitrificans K601
KEGG pathway adk00405
Class: Metabolism > Biosynthesis of other secondary metabolites
